# Arginine and proline metabolism - Chryseobacterium sp. T16E-39
KEGG pathway chry00330
Organism: Chryseobacterium sp. T16E-39 (Prokaryotes > Bacteria > Bacteroidota > Chryseobacterium)
Projected from a reference pathway through KEGG orthologs, so not all of it need apply to this organism.
Class: Metabolism > Amino acid metabolism

## Proline metabolism (module M00972, complete in this genome)
1) L-Ornithine <=> L-Glutamate 5-semialdehyde. L-Ornithine + 2-Oxoglutarate <=> L-Glutamate 5-semialdehyde + L-Glutamate (R00667, EC 2.6.1.13). Catalysed by ornithine--oxo-acid transaminase: rocD (CEY12_12235).
2) L-Glutamate 5-semialdehyde <=> (S)-1-Pyrroline-5-carboxylate. L-Glutamate 5-semialdehyde <=> (S)-1-Pyrroline-5-carboxylate + H2O (R03314). Non-enzymatic.
3) (S)-1-Pyrroline-5-carboxylate <=> L-Proline. L-Proline + NAD+ <=> (S)-1-Pyrroline-5-carboxylate + NADH + H+ (R01248, EC 1.5.1.2). Catalysed by pyrroline-5-carboxylate reductase: CEY12_10500. Alternatively: L-Proline + NADP+ <=> (S)-1-Pyrroline-5-carboxylate + NADPH + H+ (R01251, EC 1.5.1.2). Catalysed by pyrroline-5-carboxylate reductase: CEY12_10500.
4) L-Proline => (S)-1-Pyrroline-5-carboxylate. L-Proline + Quinone <=> (S)-1-Pyrroline-5-carboxylate + Hydroquinone (R01253, EC 1.5.5.2). Catalysed by proline dehydrogenase: CEY12_04845.

## Polyamine biosynthesis, arginine => agmatine => putrescine => spermidine (module M00133, partly present)
1) L-Arginine => Agmatine. L-Arginine <=> Agmatine + CO2 (R00566, EC 4.1.1.19). Catalysed by arginine decarboxylase: CEY12_09435.
2) Agmatine => Putrescine. Agmatine + H2O <=> Putrescine + Urea (R01157, EC 3.5.3.11). Catalysed by agmatinase: speB (CEY12_09425).
3) New starting compound: S-Adenosyl-L-methionine => S-Adenosylmethioninamine. Reaction R00178. No gene is listed for this step.
4) S-Adenosylmethioninamine + Putrescine => Spermidine. Reaction R01920. No gene is listed for this step.

## Further reactions
* N4-Acetylaminobutanal => 4-Acetamidobutanoate. N4-Acetylaminobutanal + NAD+ + H2O <=> 4-Acetamidobutanoate + NADH + H+ (R05050, EC 1.2.1.3). Catalysed by aldehyde dehydrogenase (NAD+): CEY12_05095, CEY12_08195, CEY12_05780.
* L-Glutamate 5-semialdehyde => L-Glutamate. L-Glutamate 5-semialdehyde + NADP+ + H2O <=> L-Glutamate + NADPH + H+ (R13148, EC 1.2.1.88). Catalysed by 1-pyrroline-5-carboxylate dehydrogenase: pruA (CEY12_08065).
* L-Arginine => L-Ornithine. L-Arginine + H2O <=> L-Ornithine + Urea (R00551, EC 3.5.3.1). Catalysed by arginase: CEY12_05255.
* 4-Guanidinobutanamide => 4-Guanidinobutanoate. 4-Guanidinobutanamide + H2O <=> 4-Guanidinobutanoate + Ammonia (R03180, EC 3.5.1.4). Catalysed by amidase: CEY12_03110.
* Agmatine => N-Carbamoylputrescine. Agmatine + H2O <=> N-Carbamoylputrescine + Ammonia (R01416, EC 3.5.3.12). Catalysed by agmatine deiminase: CEY12_11050, CEY12_00615.
* 4-Aminobutyraldehyde => 4-Aminobutanoate. 4-Aminobutyraldehyde + NADP+ + H2O <=> 4-Aminobutanoate + NADPH + H+ (R01986, EC 1.2.1.3). Catalysed by aldehyde dehydrogenase (NAD+): CEY12_05095, CEY12_08195, CEY12_05780.
* 4-Aminobutyraldehyde => 4-Aminobutanoate. 4-Aminobutyraldehyde + NAD+ + H2O <=> 4-Aminobutanoate + NADH + H+ (R02549, EC 1.2.1.3). Catalysed by aldehyde dehydrogenase (NAD+): CEY12_05095, CEY12_08195, CEY12_05780.
* L-Glutamate 5-semialdehyde => L-Glutamate. L-Glutamate 5-semialdehyde + NAD+ + H2O <=> L-Glutamate + NADH + H+ (R00245, EC 1.2.1.88). Catalysed by 1-pyrroline-5-carboxylate dehydrogenase: pruA.
* (S)-1-Pyrroline-5-carboxylate => L-Glutamate. (S)-1-Pyrroline-5-carboxylate + NAD+ + 2 H2O <=> L-Glutamate + NADH + H+ (R00707, EC 1.2.1.88). Catalysed by 1-pyrroline-5-carboxylate dehydrogenase: pruA.
* L-1-Pyrroline-3-hydroxy-5-carboxylate => Hydroxyproline. Hydroxyproline + NAD+ <=> L-1-Pyrroline-3-hydroxy-5-carboxylate + NADH + H+ (R03291, EC 1.5.1.2). Catalysed by pyrroline-5-carboxylate reductase: CEY12_10500.
* L-1-Pyrroline-3-hydroxy-5-carboxylate => Hydroxyproline. Hydroxyproline + NADP+ <=> L-1-Pyrroline-3-hydroxy-5-carboxylate + NADPH + H+ (R03293, EC 1.5.1.2). Catalysed by pyrroline-5-carboxylate reductase: CEY12_10500.
* L-4-Hydroxyglutamate semialdehyde => L-erythro-4-Hydroxyglutamate. L-erythro-4-Hydroxyglutamate + NADH + H+ <=> L-4-Hydroxyglutamate semialdehyde + NAD+ + H2O (R05051, EC 1.2.1.88). Catalysed by 1-pyrroline-5-carboxylate dehydrogenase: pruA.
* L-erythro-4-Hydroxyglutamate => (4R)-4-Hydroxy-2-oxoglutarate. L-erythro-4-Hydroxyglutamate + 2-Oxoglutarate <=> (4R)-4-Hydroxy-2-oxoglutarate + L-Glutamate (R05052, EC 2.6.1.1). Catalysed by aspartate aminotransferase: CEY12_10485, CEY12_04675, CEY12_02095.
* L-1-Pyrroline-3-hydroxy-5-carboxylate => L-erythro-4-Hydroxyglutamate. L-1-Pyrroline-3-hydroxy-5-carboxylate + NAD+ + 2 H2O <=> L-erythro-4-Hydroxyglutamate + NADH + H+ (R04444, EC 1.2.1.88). Catalysed by 1-pyrroline-5-carboxylate dehydrogenase: pruA.
* L-1-Pyrroline-3-hydroxy-5-carboxylate => L-erythro-4-Hydroxyglutamate. L-1-Pyrroline-3-hydroxy-5-carboxylate + NADP+ + 2 H2O <=> L-erythro-4-Hydroxyglutamate + NADPH + H+ (R04445, EC 1.2.1.88). Catalysed by 1-pyrroline-5-carboxylate dehydrogenase: pruA.
* Peptide => L-Proline. Peptide + H2O <=> L-Proline + Peptide (R00135, EC 3.4.11.5). Catalysed by proline iminopeptidase: CEY12_00150, CEY12_09085, CEY12_08145, CEY12_08675.

## Modules complete in this genome
* Proline degradation, proline => glutamate (M00970)
* Proline metabolism (M00972)
